One subsystem of Gut microbiome atlas model msp_0946, a genome-scale metabolic model of Collinsella intestinalis (metagenomic species pangenome msp_0946): 18 reactions.
The model file names no subsystems; reactions are grouped by the subsystem or pathway that their identifiers have in BiGG, VMH, KEGG or MetaCyc, so a group may be only a fragment of its pathway.

reaction | equation | compartment | EC | gene rule | PMID
L-Tyrosine:tRNA(Tyr) ligase (AMP-forming) | ATP + H+ + L-Tyrosine + tRNA(Tyr) -> PPi + AMP + L-Tyrosyl-tRNA(Tyr) | cytosol | 6.1.1.1 | - | -
L-Alanine:tRNA(Ala) ligase (AMP-forming) | ATP + L-Alanine + H+ + tRNA(Ala) -> PPi + AMP + L-Alanyl-tRNA | cytosol | 6.1.1.7 | - | -
L-Arginine:tRNA(Arg) ligase (AMP-forming) | ATP + L-Arginine + H+ + tRNA(Arg) -> PPi + AMP + L-Arginyl-tRNA | cytosol | 6.1.1.19 | - | -
L-Asparagine:tRNA(Asn) ligase (AMP-forming) | ATP + H+ + L-Asparagine + tRNA(Asn) -> PPi + AMP + Asn-tRNA(Asn) | cytosol | 6.1.1.22 | - | -
L-Cysteine:tRNA(Cys) ligase (AMP-forming) | ATP + H+ + L-Cysteine + tRNA(Cys) -> PPi + AMP + L-Cysteinyl-tRNA(Cys) | cytosol | 6.1.1.16 | - | -
L-Glutamine:tRNA(Gln) ligase (AMP-forming) | ATP + L-Glutamine + H+ + tRNA(Gln) -> PPi + AMP + Gln-tRNA(Gln) | cytosol | 6.1.1.18 | - | -
Glycine:tRNA(Gly) ligase (AMP-forming) | ATP + Glycine + H+ + tRNA(Gly) -> PPi + AMP + Glycyl-tRNA(Gly) | cytosol | 6.1.1.14 | - | -
L-Histidine:tRNA(His) ligase (AMP-forming) | ATP + H+ + L-Histidine + tRNA(His) -> PPi + AMP + L-Histidyl-tRNA(His) | cytosol | 6.1.1.21 | - | -
L-Isoleucine:tRNA(Ile) ligase (AMP-forming) | ATP + H+ + L-Isoleucine + tRNA(Ile) -> PPi + AMP + L-Isoleucyl-tRNA(Ile) | cytosol | 6.1.1.5 | - | -
L-Leucine:tRNA(Leu) ligase (AMP-forming) | ATP + H+ + L-Leucine + tRNA(Leu) -> PPi + AMP + L-Leucyl-tRNA | cytosol | 6.1.1.4 | - | -
L-Methionine:tRNAMet ligase (AMP-forming) | ATP + L-Methionine + H+ + tRNA(Met) -> PPi + AMP + L-Methionyl-tRNA | cytosol | 6.1.1.10 | - | -
L-Phenylalanine:tRNA(Ala) ligase (AMP-forming) | ATP + L-Phenylalanine + H+ + tRNA(Phe) -> PPi + AMP + L-Phenylalanyl-tRNA(Phe) | cytosol | 6.1.1.20 | - | -
L-Proline:tRNA(Pro) ligase (AMP-forming) | ATP + H+ + L-Proline + tRNA(Pro) -> PPi + AMP + L-Prolyl-tRNA(Pro) | cytosol | 6.1.1.15 | - | -
L-Serine:tRNA(Ser) ligase (AMP-forming) | ATP + L-Serine + tRNA(Ser) -> PPi + AMP + L-Seryl-tRNA(Ser) | cytosol | 6.1.1.11 | - | -
L-Threonine:tRNA(Thr) ligase (AMP-forming) | ATP + L-Threonine + tRNA(Thr) -> PPi + AMP + L-Threonyl-tRNA(Thr) | cytosol | 6.1.1.3 | - | -
L-Tryptophan -tRNA(Trp) ligase (AMP-forming) | ATP + L-Tryptophan + H+ + tRNA(Trp) -> PPi + AMP + L-Tryptophanyl-tRNA(Trp) | cytosol | 6.1.1.2 | - | -
L-Valine:tRNAVal ligase (AMP-forming) | ATP + H+ + L-Valine + tRNA(Val) -> PPi + AMP + L-Valyl-tRNA(Val) | cytosol | 6.1.1.9 | - | -
L-Aspartate:tRNA(Asp) ligase (AMP-forming) | ATP + L-Aspartate + H+ + tRNA(Asp) -> PPi + AMP + L-Aspartyl-tRNA(Asp) | cytosol | 6.1.1.12, 6.1.1.23 | - | -

Subsystem: Aminoacyl-tRNA biosynthesis